One subsystem of output_pathwaytools_LF82 (PaulineGHG/aucomana), a genome-scale metabolic model of an organism or community that the file does not name: 3 reactions and 3 genes.

1. D-3-phosphoglycerate dehydrogenase
   3-phospho-D-glycerate + NAD+ <=> H+ + 3-phosphooxypyruvate + NADH  (cytosol)
   Genes: LF82_2115

2. Phosphoserine aminotransferase
   O-phospho-L-serine + 2-oxoglutarate <=> L-glutamate + 3-phosphooxypyruvate  (cytosol)
   Genes: LF82_2117

3. Phosphoserine phosphatase
   O-phospho-L-serine + H2O => L-serine + phosphate  (cytosol)
   Genes: LF82_2116

Subsystem: L-serine biosynthesis I